EMBL GEMs Succinivibrio dextrinosolvens DSM 3072: Fatty Acid Metabolism
Organism: Succinivibrio dextrinosolvens DSM 3072
3 reactions.
The model file names no subsystems; reactions are grouped by the subsystem or pathway that their identifiers have in BiGG, VMH, KEGG or MetaCyc, so a group may be only a fragment of its pathway.

1. Palmitoyl CoA desaturase  n C160CoA   n C161CoA (DESAT16), EC 1.14.19.1
   H+ + Nicotinamide adenine dinucleotide phosphate - reduced + O2 + Palmitoyl-CoA (n-C16:0CoA) => 2 H2O + Hexadecenoyl-CoA (n-C16:1CoA) + Nicotinamide adenine dinucleotide phosphate  (cytosol)

2. Stearoyl CoA desaturase  n C180CoA   n C181CoA (DESAT18), EC 1.14.19.1
   H+ + Nicotinamide adenine dinucleotide phosphate - reduced + O2 + Stearoyl-CoA (n-C18:0CoA) => 2 H2O + Nicotinamide adenine dinucleotide phosphate + Octadecenoyl-CoA (n-C18:1CoA)  (cytosol)

3. Fatty acid oxidation (octadecanoate) (FAO3)
   ATP + 9 Coenzyme A + 8 Flavin adenine dinucleotide oxidized + 8 H2O + 8 Nicotinamide adenine dinucleotide + Octadecanoate (n-C18:0) => 9 Acetyl-CoA + AMP + 8 Flavin adenine dinucleotide reduced + 8 H+ + 8 Nicotinamide adenine dinucleotide - reduced + Diphosphate  (cytosol)